Pyruvate metabolism - Paenibacillus sp. S02
KEGG pathway pasz00620
Organism: Paenibacillus sp. S02 (Prokaryotes > Bacteria > Bacilli > Paenibacillus)
The steps and any description are KEGG's general ones. This genome's genes are matched to them by orthology.
Only part of this genome's gene assignments is listed here.
Class: Metabolism > Carbohydrate metabolism

Phosphate acetyltransferase-acetate kinase pathway, acetyl-CoA => acetate (module M00579, complete in this genome)
(1) Acetyl-CoA <=> Acetyl phosphate. Acetyl-CoA + Orthophosphate <=> CoA + Acetyl phosphate (R00230, EC 2.3.1.8). Catalysed by putative phosphotransacetylase: pduL (KAI36_02110).
(2) Acetyl phosphate <=> Acetate. ATP + Acetate <=> ADP + Acetyl phosphate (R00315, EC 2.7.2.1). Catalysed by acetate kinase: ackA (KAI36_03053).

CAM (Crassulacean acid metabolism), dark (module M00168, complete in this genome)
(1) Phosphoenolpyruvate + CO2 => Oxaloacetate. Orthophosphate + Oxaloacetate <=> H2O + Phosphoenolpyruvate + CO2 (R00345, EC 4.1.1.31). Catalysed by phosphoenolpyruvate carboxylase: ppc (KAI36_04696).
(2) Oxaloacetate <=> (S)-Malate. (S)-Malate + NAD+ <=> Oxaloacetate + NADH + H+ (R00342, EC 1.1.1.37). Catalysed by malate dehydrogenase: mdh (KAI36_01699).

Further reactions
  Pyruvate <=> Acetyl-CoA. 2 Reduced ferredoxin + Acetyl-CoA + CO2 + 2 H+ <=> 2 Oxidized ferredoxin + Pyruvate + CoA (R01196, EC 1.2.7.1). Catalysed by pyruvate ferredoxin oxidoreductase gamma subunit: ndhI (KAI36_03147).
  Pyruvate + Thiamin diphosphate => 2-(alpha-Hydroxyethyl)thiamine diphosphate. Pyruvate + Thiamin diphosphate <=> 2-(alpha-Hydroxyethyl)thiamine diphosphate + CO2 (R00014, EC 1.2.4.1). Catalysed by pyruvate dehydrogenase E1 component subunit alpha: pdhA (KAI36_02888); pyruvate dehydrogenase E1 component subunit beta: pdhB (KAI36_02887).
  2-(alpha-Hydroxyethyl)thiamine diphosphate + Enzyme N6-(lipoyl)lysine <=> [Dihydrolipoyllysine-residue acetyltransferase] S-acetyldihydrolipoyllysine + Thiamin diphosphate (R03270, EC 1.2.4.1). Catalysed by pyruvate dehydrogenase E1 component subunit alpha: pdhA; pyruvate dehydrogenase E1 component subunit beta: pdhB.
  Enzyme N6-(dihydrolipoyl)lysine <=> Enzyme N6-(lipoyl)lysine. Enzyme N6-(dihydrolipoyl)lysine + NAD+ <=> Enzyme N6-(lipoyl)lysine + NADH + H+ (R07618, EC 1.8.1.4). Catalysed by dihydrolipoyl dehydrogenase: pdhD_1 (KAI36_01730), pdhD_2 (KAI36_02885), lpd (KAI36_03174).
  Pyruvate <=> Phosphoenolpyruvate. ATP + Pyruvate + Orthophosphate <=> AMP + Phosphoenolpyruvate + Diphosphate (R00206, EC 2.7.9.1). Catalysed by pyruvate, orthophosphate dikinase: ppdK (KAI36_00277).
  Phosphoenolpyruvate => Pyruvate. ATP + Pyruvate <=> ADP + Phosphoenolpyruvate (R00200, EC 2.7.1.40). Catalysed by pyruvate kinase: pyk_1 (KAI36_00295), pyk_2 (KAI36_01687).
  Acetyl-CoA + Formate <=> Pyruvate. Acetyl-CoA + Formate <=> CoA + Pyruvate (R00212, EC 2.3.1.54). Catalysed by formate C-acetyltransferase: pflB (KAI36_03225).
  Acetate <=> Acetyl adenylate. ATP + Acetate <=> Diphosphate + Acetyl adenylate (R00316, EC 6.2.1.1). Catalysed by acetyl-CoA synthetase: acsA_1 (KAI36_02457), acsA_2 (KAI36_03299).
  Acetyl adenylate <=> Acetyl-CoA. Acetyl adenylate + CoA <=> AMP + Acetyl-CoA (R00236, EC 6.2.1.1). Catalysed by acetyl-CoA synthetase: acsA_1, acsA_2.
  Acetyl-CoA => Acetoacetyl-CoA. 2 Acetyl-CoA <=> CoA + Acetoacetyl-CoA (R00238, EC 2.3.1.9). Catalysed by acetyl-CoA C-acetyltransferase: thlA (KAI36_01250).
  Acetyl-CoA => (R)-2-Hydroxybutane-1,2,4-tricarboxylate. Acetyl-CoA + H2O + 2-Oxoglutarate <=> (R)-2-Hydroxybutane-1,2,4-tricarboxylate + CoA (R00271, EC 2.3.3.14). Catalysed by homocitrate synthase NifV: frbC (KAI36_01047).
  Acetyl-CoA => Malonyl-CoA. ATP + Acetyl-CoA + HCO3- <=> ADP + Orthophosphate + Malonyl-CoA (R00742, EC 6.4.1.2). Catalysed by acetyl-CoA carboxylase, biotin carboxylase subunit: accC (KAI36_03199); acetyl-CoA carboxylase carboxyl transferase subunit beta: accD_1 (KAI36_01685); acetyl-CoA carboxylase biotin carboxyl carrier protein: accB (KAI36_03200).
  Acetyl-CoA <=> Acetate. Acetyl-CoA + Propanoate <=> Acetate + Propanoyl-CoA (R00928, EC 2.8.3.1). Catalysed by propionate CoA-transferase: carA_1 (KAI36_02808).
  Acetyl-CoA => alpha-Isopropylmalate. alpha-Isopropylmalate + CoA <=> Acetyl-CoA + 3-Methyl-2-oxobutanoic acid + H2O (R01213, EC 2.3.3.13). Catalysed by 2-isopropylmalate synthase: leuA_1 (KAI36_01478), cimA (KAI36_01844), leuA_2 (KAI36_02781).
  Phosphoenolpyruvate => Pyruvate. Nucleoside triphosphate + Pyruvate <=> NDP + Phosphoenolpyruvate (R02320, EC 2.7.1.40). Catalysed by pyruvate kinase: pyk_1, pyk_2.
  (S)-Malate <=> Fumarate. (S)-Malate <=> Fumarate + H2O (R01082, EC 4.2.1.2). Catalysed by fumarate hydratase, class II: fumC (KAI36_02780).
  (S)-Lactate <=> Pyruvate. (S)-Lactate + NAD+ <=> Pyruvate + NADH + H+ (R00703, EC 1.1.1.27). Catalysed by L-lactate dehydrogenase: ldh_1 (KAI36_00462), ldh_2 (KAI36_02798).
  Ethanol <=> Acetaldehyde. Ethanol + NADP+ <=> Acetaldehyde + NADPH + H+ (R00746, EC 1.1.1.2). Catalysed by alcohol dehydrogenase (NADP+): adhA_2 (KAI36_02701).
  Acetaldehyde <=> Acetyl-CoA. Acetaldehyde + CoA + NAD+ <=> Acetyl-CoA + NADH + H+ (R00228, EC 1.2.1.10). Catalysed by acetaldehyde dehydrogenase / alcohol dehydrogenase: adhE (KAI36_03226).
  Acetaldehyde <=> Acetate. Acetaldehyde + NAD+ + H2O <=> Acetate + NADH + H+ (R00710, EC 1.2.1.3). Catalysed by aldehyde dehydrogenase (NAD+): betB (KAI36_00079).
  Ethanol <=> Acetaldehyde. Ethanol + NAD+ <=> Acetaldehyde + NADH + H+ (R00754, EC 1.1.1.1). Catalysed by acetaldehyde dehydrogenase / alcohol dehydrogenase: adhE.
  Methylglyoxal <=> (S)-Lactaldehyde. (S)-Lactaldehyde + NADP+ <=> Methylglyoxal + NADPH + H+ (R02260, EC 1.1.1.283). Catalysed by methylglyoxal/glyoxal reductase: ytbE (KAI36_00288), yvgN_1 (KAI36_00823).

Modules complete in this genome
  Phosphate acetyltransferase-acetate kinase pathway, acetyl-CoA => acetate (M00579)
  CAM (Crassulacean acid metabolism), dark (M00168)
